Organism: Bos taurus
Category: Metabolic

## Reactions
1. NADH + Dihydroxyacetone phosphate + Hydrogen Ion => NAD + Glycerol 3-phosphate; catalysed by Glycerol-3-phosphate dehydrogenase [NAD(+)], cytoplasmic (GPD1)
2. gamma-Linolenoyl-CoA + Glycerol 3-phosphate => Coenzyme A + LPA(18:3(6Z,9Z,12Z)/0:0); catalysed by Dihydroxyacetone phosphate acyltransferase (GNPAT)
3. Transport: LPA(18:3(6Z,9Z,12Z)/0:0) [Mitochondrial Outer Membrane] => LPA(18:3(6Z,9Z,12Z)/0:0) [Endoplasmic Reticulum Membrane]
4. LPA(18:3(6Z,9Z,12Z)/0:0) + Eicosadienoyl-CoA => Coenzyme A + PA(18:3(6Z,9Z,12Z)/20:2(11Z,14Z)); catalysed by 1-acyl-sn-glycerol-3-phosphate acyltransferase alpha (AGPAT1)
5. PA(18:3(6Z,9Z,12Z)/20:2(11Z,14Z)) + Water => DG(18:3(6Z,9Z,12Z)/20:2(11Z,14Z)/0:0) + Phosphate; catalysed by Lipin 1 (LPIN1)
6. DG(18:3(6Z,9Z,12Z)/20:2(11Z,14Z)/0:0) + Osbondoyl-CoA => Coenzyme A + TG(18:3(6Z,9Z,12Z)/20:2(11Z,14Z)/22:5(4Z,7Z,10Z,13Z,16Z)); catalysed by Diacylglycerol O-acyltransferase 1 (DGAT1)

## Linked pathways
Glycolysis via Dihydroxyacetone phosphate

## Proteins
Glycerol-3-phosphate dehydrogenase [NAD(+)], cytoplasmic (GPD1, Q5EA88); Dihydroxyacetone phosphate acyltransferase (GNPAT, A4IF87); Lipin 1 (LPIN1, E1BPE8); Diacylglycerol O-acyltransferase 1 (DGAT1, Q8MK44); 1-acyl-sn-glycerol-3-phosphate acyltransferase alpha (AGPAT1, Q95JH2)

## Metabolites
Coenzyme A; DG(18:3(6Z,9Z,12Z)/20:2(11Z,14Z)/0:0); Dihydroxyacetone phosphate; Eicosadienoyl-CoA; Glycerol 3-phosphate; Hydrogen Ion; LPA(18:3(6Z,9Z,12Z)/0:0); NAD; NADH; Osbondoyl-CoA; PA(18:3(6Z,9Z,12Z)/20:2(11Z,14Z)); Phosphate; TG(18:3(6Z,9Z,12Z)/20:2(11Z,14Z)/22:5(4Z,7Z,10Z,13Z,16Z)); Water; gamma-Linolenoyl-CoA

## Summary
A triglyceride (TG, triacylglycerol, TAG, or triacylglyceride) is an ester derived from glycerol and three fatty acids. Triglycerides are the main constituents of body fat in humans and other animals, as well as vegetable fat. They are also present in the blood to enable the bidirectional transference of adipose fat and blood glucose from the liver, and are a major component of human skin oils (Wikipedia). De novo biosynthesis of triglycerides is also known as the phosphatidic acid pathway, and it is mainly associated with the liver and adipose tissue. All membrane-localized enzymes are coloured dark green in the image. First, dihydroxyacetone phosphate (or glycerone phosphate) from glycolysis is used by the cytosolic enzyme glycerol-3-phosphate dehydrogenase [NAD(+)] to synthesize sn-glycerol 3-phosphate. Second, the mitochondrial outer membrane enzyme glycerol-3-phosphate acyltransferase esterifies an acyl-group to the sn-1 position of sn-glycerol 3-phosphate to form 1-acyl-sn-glycerol 3-phosphate (lysophosphatidic acid or LPA). The next three steps are localized to the endoplasmic reticulum membrane. The enzyme 1-acyl-sn-glycerol-3-phosphate acyltransferase converts LPA into phosphatidic acid (1,2-diacyl-sn-glycerol 3-phosphate) by esterifying an acyl-group to the sn-2 position of the glycerol backbone. Next, magnesium-dependent phosphatidate phosphatase catalyzes the conversion of phosphatidic acid into diacylglycerol. Last, the enzyme diacylglycerol O-acyltransferase synthesizes triacylglycerol from diacylglycerol and a fatty acyl-CoA.

Pathway: De Novo Triacylglycerol Biosynthesis TG(18:3(6Z,9Z,12Z)/20:2(11Z,14Z)/22:5(4Z,7Z,10Z,13Z,16Z)) (SMP0075711, PW076727)